1952413.0 (lanl/friendlyNets): L-methionine biosynthesis I
Organism: Ruminococcaceae bacterium UBA6392
3 reactions.
The model file names no subsystems; reactions are grouped by the subsystem or pathway that their identifiers have in BiGG, VMH, KEGG or MetaCyc, so a group may be only a fragment of its pathway.

- (2R)-2-azaniumyl-4-{[(2R)-2-azaniumyl-2-carboxylatoethyl]sulfanyl}butanoate => Homocysteine + Dehydroalanine in the cytosol. rxn42332_c0, no gene assigned.
- Dehydroalanine => 2-iminiopropanoate in the cytosol. rxn41492_c0, no gene assigned.
- H2O + 2-iminiopropanoate => NH3 + Pyruvate in the cytosol. rxn44493_c0, no gene assigned.